EMBL GEMs Actinomyces israelii DSM 43320: Transport
Organism: Actinomyces israelii DSM 43320
80 reactions and 78 genes.
The model file names no subsystems; reactions are grouped by the subsystem or pathway that their identifiers have in BiGG, VMH, KEGG or MetaCyc, so a group may be only a fragment of its pathway.

1. 2 Phosphoglycolate transport inout via proton symport
   H+ [extracellular space] + 2-Phosphoglycolate [extracellular space] ⇌ 2-Phosphoglycolate [cytosol] + H+ [cytosol]

2. L arabinitol transport via passive diffusion
   L Arabinitol [extracellular space] ⇌ L Arabinitol [cytosol]

3. 4 aminobenzoate extracellular to cytosol
   4-Aminobenzoate [extracellular space] ⇌ 4-Aminobenzoate [cytosol]

4. L-arabinose transport via ABC system, EC 3.6.3.17
   ATP [cytosol] + H2O [cytosol] + L-Arabinose [extracellular space] → ADP [cytosol] + L-Arabinose [cytosol] + H+ [cytosol] + Phosphate [cytosol]
   Genes: WP_052374491.1 and WP_052374703.1 and WP_084682296.1

5. L-arabinose transport via proton symport
   L-Arabinose [extracellular space] + H+ [extracellular space] ⇌ L-Arabinose [cytosol] + H+ [cytosol]
   Genes: WP_043563421.1 or WP_043564033.1

6. Calcium efflux  via ABC system, EC 3.6.3, 3.6.3.8
   ATP [cytosol] + Calcium [cytosol] + H2O [cytosol] → ADP [cytosol] + H+ [cytosol] + Phosphate [cytosol] + Calcium [extracellular space]
   Genes: WP_043560273.1

7. Cadminum transport out via antiport
   Cadmium [cytosol] + H+ [extracellular space] + Potassium [extracellular space] → H+ [cytosol] + Potassium [cytosol] + Cadmium [extracellular space]
   Genes: WP_043561046.1

8. Choline transport via ABC system
   ATP [cytosol] + H2O [cytosol] + Choline [extracellular space] → ADP [cytosol] + Choline [cytosol] + H+ [cytosol] + Phosphate [cytosol]
   Genes: WP_043564832.1 and WP_043564834.1 and WP_043564835.1 and WP_043564837.1

9. Citrate transport in via Ni complex
   Citrate [extracellular space] + H+ [extracellular space] + Nickel [extracellular space] → Citrate [cytosol] + H+ [cytosol] + Nickel [cytosol]

10. Cobalt (Co+2) transport via diffusion (extracellular to cytoplasm)
   Co2+ [cytosol] ⇌ Co2+ [extracellular space]
   Genes: WP_043563362.1

11. L-carnitine transport via ABC system
   ATP [cytosol] + H2O [cytosol] + L-Carnitine [extracellular space] → ADP [cytosol] + L-Carnitine [cytosol] + H+ [cytosol] + Phosphate [cytosol]
   Genes: WP_043564832.1 and WP_043564834.1 and WP_043564835.1 and WP_043564837.1

12. Cytidine transport in via proton symport
   Cytidine [extracellular space] + H+ [extracellular space] → Cytidine [cytosol] + H+ [cytosol]

13. Diacetyl transport out via proton antiport
   H+ [extracellular space] + Diacetyl [cytosol] → H+ [cytosol] + Diacetyl [extracellular space]

14. D-alanine transport via proton symport
   D-Alanine [extracellular space] + H+ [extracellular space] ⇌ D-Alanine [cytosol] + H+ [cytosol]
   Genes: WP_043561459.1 or WP_043564270.1 or WP_043564640.1

15. Dextrin transport in via proton symport
   H+ [extracellular space] + Dextrin [extracellular space] → H+ [cytosol] + Dextrin [cytosol]

16. Dipeptide transport via ABC system  cgly
   ATP [cytosol] + H2O [cytosol] + Cys-Gly [extracellular space] → ADP [cytosol] + Cys-Gly [cytosol] + H+ [cytosol] + Phosphate [cytosol]
   Genes: WP_043562277.1 and WP_043562280.1 and WP_043562281.1 and WP_043562300.1

17. D-serine transport via proton symport
   H+ [extracellular space] + D-Serine [extracellular space] ⇌ H+ [cytosol] + D-Serine [cytosol]
   Genes: WP_043564270.1

18. Ethanolamine transport inout via proton symport
   Ethanolamine [extracellular space] + H+ [extracellular space] → Ethanolamine [cytosol] + H+ [cytosol]
   Genes: WP_052375206.1

19. Iron (II) transport via ABC system
   ATP [cytosol] + H2O [cytosol] + Fe2+ [extracellular space] → ADP [cytosol] + Fe2+ [cytosol] + H+ [cytosol] + Phosphate [cytosol]
   Genes: WP_043558347.1 or WP_043563805.1 or (WP_043562474.1 and WP_084682526.1)

20. Iron (III) transport via ABC system, EC 3.6.3.30
   ATP [cytosol] + H2O [cytosol] + Fe3+ [extracellular space] → ADP [cytosol] + Fe3+ [cytosol] + H+ [cytosol] + Phosphate [cytosol]
   Genes: (WP_043562474.1 and WP_084682526.1) or (WP_043562406.1 and WP_084682364.1 and WP_084682365.1) or (WP_043562406.1 and WP_084682365.1 and WP_084682504.1)

21. Folate transport via proton simport
   H+ [extracellular space] + Folate [extracellular space] ⇌ H+ [cytosol] + Folate [cytosol]

22. D-fructose transport via PEP:Pyr PTS
   Phosphoenolpyruvate [cytosol] + D-Fructose [extracellular space] → D-Fructose 1-phosphate [cytosol] + Pyruvate [cytosol]
   Genes: WP_043559879.1

23. D-fructose transport in via proton symport (periplasm)
   D-Fructose [periplasm] + H+ [periplasm] → D-Fructose [cytosol] + H+ [cytosol]
   Genes: WP_084682631.1

24. Glucose-6-phosphate transport via phosphate antiport
   2 Phosphate [cytosol] + D-Glucose 6-phosphate [extracellular space] → D-Glucose 6-phosphate [cytosol] + 2 Phosphate [extracellular space]
   Genes: WP_052374420.1

25. D-galactose transport via ABC system, EC 3.6.3.17
   ATP [cytosol] + H2O [cytosol] + D-Galactose [extracellular space] → ADP [cytosol] + D-Galactose [cytosol] + H+ [cytosol] + Phosphate [cytosol]
   Genes: WP_043559227.1 and WP_043559230.1 and WP_043559386.1

26. D galactose transport in via proton symport
   D-Galactose [extracellular space] + H+ [extracellular space] → D-Galactose [cytosol] + H+ [cytosol]
   Genes: WP_043562973.1 or WP_043564033.1

27. Galactitol transport via PEP:Pyr PTS
   Phosphoenolpyruvate [cytosol] + Galactitol [extracellular space] → Galactitol 1-phosphate [cytosol] + Pyruvate [cytosol]

28. D-galacturonate transport via proton symport, reversible
   D-Galacturonate [extracellular space] + H+ [extracellular space] ⇌ D-Galacturonate [cytosol] + H+ [cytosol]
   Genes: WP_043564738.1

29. D-glucose transport via ABC system, EC 3.6.3.17
   ATP [cytosol] + H2O [cytosol] + D-Glucose [extracellular space] → ADP [cytosol] + D-Glucose [cytosol] + H+ [cytosol] + Phosphate [cytosol]
   Genes: (WP_043559227.1 and WP_043559230.1 and WP_043559386.1) or (WP_043563065.1 and WP_043564290.1 and WP_043564292.1)

30. D gluconate transport via proton symport
   H+ [extracellular space] + D Gluconate [extracellular space] → H+ [cytosol] + D Gluconate [cytosol]
   Genes: WP_043563466.1

31. D-gluconate transport via proton symport, reversible
   D-Gluconate [extracellular space] + H+ [extracellular space] ⇌ D-Gluconate [cytosol] + H+ [cytosol]
   Genes: WP_043558121.1 or WP_043559870.1 or WP_043563466.1

32. D-glucose transport via PEP:Pyr PTS
   Phosphoenolpyruvate [cytosol] + D-Glucose [extracellular space] → D-Glucose 6-phosphate [cytosol] + Pyruvate [cytosol]
   Genes: WP_043562207.1 and WP_043562210.1

33. D-glucuronate transport via proton symport, reversible
   D-Glucuronate [extracellular space] + H+ [extracellular space] ⇌ D-Glucuronate [cytosol] + H+ [cytosol]
   Genes: WP_043564738.1

34. L-glutamine transport via ABC system, EC 3.6.3.21
   ATP [cytosol] + H2O [cytosol] + L-Glutamine [extracellular space] → ADP [cytosol] + L-Glutamine [cytosol] + H+ [cytosol] + Phosphate [cytosol]
   Genes: WP_043562773.1 and WP_043562775.1 and WP_043562777.1 and WP_043562779.1

35. L-glutamate transport via ABC system, EC 3.6.3.21
   ATP [cytosol] + H2O [cytosol] + L-Glutamate [extracellular space] → ADP [cytosol] + L-Glutamate [cytosol] + H+ [cytosol] + Phosphate [cytosol]
   Genes: WP_043562002.1 and WP_043562779.1

36. Glucan transport via ATP transporter
   ATP [cytosol] + H2O [cytosol] + Beta-1,3/1,4-glucan (Barley, n=6, Glc beta1->3,4 Glc) [extracellular space] → ADP [cytosol] + H+ [cytosol] + Phosphate [cytosol] + Beta-1,3/1,4-glucan (Barley, n=6, Glc beta1->3,4 Glc) [cytosol]

37. Glucan transport via ATP transporter
   ATP [cytosol] + H2O [cytosol] + Beta-1,3/1,4-glucan (Barley, n=4, Glc beta1->3,4 Glc) [extracellular space] → ADP [cytosol] + H+ [cytosol] + Phosphate [cytosol] + Beta-1,3/1,4-glucan (Barley, n=4, Glc beta1->3,4 Glc) [cytosol]

38. Glycine betaine transport via ABC system
   ATP [cytosol] + H2O [cytosol] + Glycine betaine [extracellular space] → ADP [cytosol] + Glycine betaine [cytosol] + H+ [cytosol] + Phosphate [cytosol]
   Genes: WP_043564832.1 and WP_043564834.1 and WP_043564835.1 and WP_043564837.1

39. Glycine betaine transport via proton symport, reversible
   Glycine betaine [extracellular space] + H+ [extracellular space] ⇌ Glycine betaine [cytosol] + H+ [cytosol]
   Genes: WP_043559771.1

40. Glycerol transport via uniport (facilitated diffusion)
   Glycerol [extracellular space] → Glycerol [cytosol]
   Genes: WP_043562749.1

41. Hexadecanoate transport via proton symport
   H+ [periplasm] + Hexadecanoate (n-C16:0) [periplasm] → H+ [cytosol] + Hexadecanoate (n-C16:0) [cytosol]
   Genes: WP_084682670.1

42. L isoleucine reversible transport via proton symport
   H+ [extracellular space] + L-Isoleucine [extracellular space] ⇌ H+ [cytosol] + L-Isoleucine [cytosol]
   Genes: WP_043563352.1 or (WP_043563157.1 and WP_052375078.1)

43. Inositol transport in via proton symport
   H+ [extracellular space] + Myo-Inositol [extracellular space] ⇌ H+ [cytosol] + Myo-Inositol [cytosol]
   Genes: WP_052374892.1 or WP_052375035.1

44. L leucine reversible transport via proton symport
   H+ [extracellular space] + L-Leucine [extracellular space] ⇌ H+ [cytosol] + L-Leucine [cytosol]
   Genes: WP_043563352.1 or (WP_043563157.1 and WP_052375078.1)

45. Laminoribiose transport via ABC-transporter
   ATP [cytosol] + H2O [cytosol] + Laminaribiose [extracellular space] → ADP [cytosol] + H+ [cytosol] + Phosphate [cytosol] + Laminaribiose [cytosol]
   Genes: WP_043559227.1 and WP_043559230.1 and WP_043559386.1

46. L lysine transport out via proton antiport reversible
   L-Lysine [cytosol] + H+ [extracellular space] → H+ [cytosol] + L-Lysine [extracellular space]
   Genes: WP_043564476.1

47. Malate HNa lactate antiporter
   L-Lactate [cytosol] + Sodium [cytosol] + 2 H+ [extracellular space] + L-Malate [extracellular space] → 2 H+ [cytosol] + L-Malate [cytosol] + L-Lactate [extracellular space] + Sodium [extracellular space]
   Genes: WP_043562834.1

48. Malate transport via diffusion (periplasm to cytosol)
   H+ [periplasm] + L-Malate [periplasm] ⇌ H+ [cytosol] + L-Malate [cytosol]

49. Maltose transport via ABC system, EC 3.6.3.19
   ATP [cytosol] + H2O [cytosol] + Maltose [extracellular space] → ADP [cytosol] + H+ [cytosol] + Maltose [cytosol] + Phosphate [cytosol]
   Genes: (WP_043559227.1 and WP_043559230.1 and WP_043559386.1) or (WP_043563065.1 and WP_043564290.1 and WP_043564292.1)

50. MALTHPabc
   ATP [cytosol] + H2O [cytosol] + Maltoheptaose [extracellular space] → ADP [cytosol] + H+ [cytosol] + Maltoheptaose [cytosol] + Phosphate [cytosol]
   Genes: WP_043563065.1 and WP_043564290.1 and WP_043564292.1

51. Maltose transport via PEP:Pyr PTS
   Phosphoenolpyruvate [cytosol] + Maltose [extracellular space] → Maltose 6'-phosphate [cytosol] + Pyruvate [cytosol]

52. Maltotriose transport via ABC system, EC 3.6.3
   ATP [cytosol] + H2O [cytosol] + Maltotriose [extracellular space] → ADP [cytosol] + H+ [cytosol] + Maltotriose [cytosol] + Phosphate [cytosol]
   Genes: WP_043559227.1 and WP_043559230.1 and WP_043559386.1

53. Melibiose transport via ABC system (import)
   ATP [cytosol] + H2O [cytosol] + Melibiose [extracellular space] → ADP [cytosol] + H+ [cytosol] + Melibiose [cytosol] + Phosphate [cytosol]
   Genes: WP_043559227.1 and WP_043559230.1 and WP_043559386.1

54. L-methionine transport via ABC system
   ATP [cytosol] + H2O [cytosol] + L-Methionine [extracellular space] → ADP [cytosol] + H+ [cytosol] + L-Methionine [cytosol] + Phosphate [cytosol]
   Genes: WP_043563184.1 and WP_043563185.1 and WP_084682570.1

55. Magnesium transport in/out via permease (no H+)
   Magnesium [extracellular space] → Magnesium [cytosol]
   Genes: WP_043561171.1 or WP_043563362.1

56. Manganese transport via ABC system, EC 3.6.3.35
   ATP [cytosol] + H2O [cytosol] + Mn2+ [extracellular space] → ADP [cytosol] + H+ [cytosol] + Mn2+ [cytosol] + Phosphate [cytosol]
   Genes: (WP_043558213.1 and WP_052374438.1) or (WP_043562244.1 and WP_043562284.1 and WP_043562285.1 and WP_052374876.1)

57. Molybdate transport via ABC system, EC 3.6.3.29
   ATP [cytosol] + H2O [cytosol] + Molybdate [extracellular space] → ADP [cytosol] + H+ [cytosol] + Molybdate [cytosol] + Phosphate [cytosol]
   Genes: WP_052374591.1

58. O-antigen unit (O5) translocase
   H+ [periplasm] + Undecaprenyl diphosphate galactose-rhamnose-mannose-abequose-acetyl [cytosol] → H+ [cytosol] + Undecaprenyl diphosphate galactose-rhamnose-mannose-abequose-acetyl [periplasm]

59. O-antigen unit (O5) translocase
   Undecaprenyl diphosphate galactose-rhamnose-mannose-abequose-acetyl [periplasm] → Undecaprenyl diphosphate galactose-rhamnose-mannose-abequose-acetyl [extracellular space]

60. Pdima translocase
   Phthiocerol dimycocerosate A (Mtb) [cytosol] → Phthiocerol dimycocerosate A (Mtb) [extracellular space]

61. L-proline transport via ABC system
   ATP [cytosol] + H2O [cytosol] + L-Proline [extracellular space] → ADP [cytosol] + H+ [cytosol] + Phosphate [cytosol] + L-Proline [cytosol]
   Genes: WP_043564832.1 and WP_043564834.1 and WP_043564835.1 and WP_043564837.1

62. D-ribose transport via ABC system, EC 3.6.3.17
   ATP [cytosol] + H2O [cytosol] + D-Ribose [extracellular space] → ADP [cytosol] + H+ [cytosol] + Phosphate [cytosol] + D-Ribose [cytosol]
   Genes: WP_043563065.1 and WP_043564290.1 and WP_043564292.1

63. Riboflavin transport in via proton symport
   H+ [extracellular space] + Riboflavin [extracellular space] → H+ [cytosol] + Riboflavin [cytosol]

64. L serine reversible transport via proton symport
   H+ [extracellular space] + L-Serine [extracellular space] ⇌ H+ [cytosol] + L-Serine [cytosol]
   Genes: WP_043564270.1

65. SKMt2
   H+ [extracellular space] + Shikimate [extracellular space] ⇌ H+ [cytosol] + Shikimate [cytosol]
   Genes: WP_052374545.1

66. Sucrose transport via PEP:Pyr PTS
   Phosphoenolpyruvate [cytosol] + Sucrose [extracellular space] → Pyruvate [cytosol] + Sucrose 6-phosphate [cytosol]
   Genes: WP_043559499.1

67. Tartrate/succinate antiporter
   Succinate [cytosol] + L-tartrate [extracellular space] ⇌ L-tartrate [cytosol] + Succinate [extracellular space]

68. Trehalose  transport via ABC system
   ATP [cytosol] + H2O [cytosol] + Trehalose [extracellular space] → ADP [cytosol] + H+ [cytosol] + Phosphate [cytosol] + Trehalose [cytosol]
   Genes: WP_043563065.1 and WP_043564290.1 and WP_043564292.1

69. Uracil transport in via proton symport
   H+ [extracellular space] + Uracil [extracellular space] → H+ [cytosol] + Uracil [cytosol]
   Genes: WP_043560257.1 or WP_043563652.1

70. L valine reversible transport via proton symport
   H+ [extracellular space] + L-Valine [extracellular space] ⇌ H+ [cytosol] + L-Valine [cytosol]
   Genes: WP_043563352.1 or (WP_043563157.1 and WP_052375078.1)

71. Xylotriose ABC transport
   ATP [cytosol] + H2O [cytosol] + Xylotriose [extracellular space] → ADP [cytosol] + H+ [cytosol] + Phosphate [cytosol] + Xylotriose [cytosol]

72. D-xylose transport via ABC system
   ATP [cytosol] + H2O [cytosol] + D-Xylose [extracellular space] → ADP [cytosol] + H+ [cytosol] + Phosphate [cytosol] + D-Xylose [cytosol]
   Genes: WP_043563065.1 and WP_043564290.1 and WP_043564292.1

73. Xylobiose ABC transport
   ATP [cytosol] + H2O [cytosol] + Xylobiose [extracellular space] → ADP [cytosol] + H+ [cytosol] + Phosphate [cytosol] + Xylobiose [cytosol]

74. D-xylose transport in via proton symport
   H+ [extracellular space] + D-Xylose [extracellular space] → H+ [cytosol] + D-Xylose [cytosol]
   Genes: WP_043562973.1 or WP_043564033.1

75. Copper transport via ABC system, EC 3.6.3.4
   ATP [cytosol] + H2O [cytosol] + Cu2+ [extracellular space] → ADP [cytosol] + Cu2+ [cytosol] + H+ [cytosol] + Phosphate [cytosol]
   Genes: WP_043564189.1

76. Copper export via ATPase, EC 3.6.3.4
   ATP [cytosol] + Cu2+ [cytosol] + H2O [cytosol] → ADP [cytosol] + H+ [cytosol] + Phosphate [cytosol] + Cu2+ [extracellular space]
   Genes: WP_043564189.1

77. Nitrite transport in via proton symport, reversible
   H+ [extracellular space] + Nitrite [extracellular space] ⇌ H+ [cytosol] + Nitrite [cytosol]
   Genes: WP_052374767.1

78. Nitrate transport in via nitrite antiport
   Nitrite [cytosol] + Nitrate [extracellular space] → Nitrate [cytosol] + Nitrite [extracellular space]
   Genes: WP_052374767.1

79. Zinc transport out via antiport
   Zinc [cytosol] + H+ [extracellular space] + Potassium [extracellular space] → H+ [cytosol] + Potassium [cytosol] + Zinc [extracellular space]
   Genes: WP_043561046.1

80. Zinc transport via ABC system, EC 3.6.3.5
   ATP [cytosol] + H2O [cytosol] + Zinc [extracellular space] → ADP [cytosol] + H+ [cytosol] + Phosphate [cytosol] + Zinc [cytosol]
   Genes: (WP_043558213.1 and WP_052374438.1) or (WP_043558226.1 and WP_043558504.1 and WP_052374438.1)

Genes: WP_052374491.1, WP_052374703.1, WP_084682296.1, WP_043563421.1, WP_043564033.1, WP_043560273.1, WP_043561046.1, WP_043564832.1, WP_043564834.1, WP_043564835.1, WP_043564837.1, WP_043563362.1, WP_043564189.1, WP_043561459.1, WP_043564270.1, WP_043564640.1, WP_043562277.1, WP_043562280.1, WP_043562281.1, WP_043562300.1, WP_052375206.1, WP_043558347.1, WP_043563805.1, WP_043562474.1, WP_084682526.1, WP_043562406.1, WP_084682364.1, WP_084682365.1, WP_084682504.1, WP_043559879.1, WP_084682631.1, WP_052374420.1, WP_043559227.1, WP_043559230.1, WP_043559386.1, WP_043562973.1, WP_043564738.1, WP_043563065.1, WP_043564290.1, WP_043564292.1, WP_043563466.1, WP_043558121.1, WP_043559870.1, WP_043562207.1, WP_043562210.1, WP_043562773.1, WP_043562775.1, WP_043562777.1, WP_043562779.1, WP_043562002.1, WP_043559771.1, WP_043562749.1, WP_084682670.1, WP_043563352.1, WP_043563157.1, WP_052375078.1, WP_052374892.1, WP_052375035.1, WP_043564476.1, WP_043562834.1, WP_043563184.1, WP_043563185.1, WP_084682570.1, WP_043561171.1, WP_043558213.1, WP_052374438.1, WP_043562244.1, WP_043562284.1, WP_043562285.1, WP_052374876.1, WP_052374591.1, WP_052374767.1, WP_052374545.1, WP_043559499.1, WP_043560257.1, WP_043563652.1, WP_043558226.1, WP_043558504.1